Drug metabolism - cytochrome P450 in Streptococcus pyogenes M1 GAS
Subsystem of 160490.10 (emmamglass/PATHGENN), a genome-scale metabolic model of Streptococcus pyogenes M1 GAS. It holds 4 reactions and 4 genes.
The model file names no subsystems; reactions are grouped by the subsystem or pathway that their identifiers have in BiGG, VMH, KEGG or MetaCyc, so a group may be only a fragment of its pathway.
Identifiers like spy:SPy_0044 are KEGG genes, often of other species, which seem to stand in for this genome's matching genes.

1. 2-phenyl-1,3-propanediol monocarbamate:NAD+ oxidoreductase (rxn11834_c), EC 1.1.1.1
   2-Phenyl-1,3-propanediol monocarbamate + NAD ⇌ 3-Carbamoyl-2-phenylpropionaldehyde + NADH + H+  (cytosol)
   Genes: spy:SPy_0044 or std:SPPN_10495

2. 4-hydroxy-5-phenyltetrahydro-1,3-oxazin-2-one:NAD+ oxidoreductase (rxn11838_c), EC 1.1.1.1
   4-Hydroxy-5-phenyltetrahydro-1,3-oxazin-2-one + NAD → 5-Phenyl-1,3-oxazinane-2,4-dione + NADH + H+  (cytosol)
   Genes: spy:SPy_0044 or std:SPPN_10495

3. alcophosphamide:NAD+ oxidoreductase (rxn11809_c), EC 1.1.1.1
   Aldophosphamide + NADH + H+ ⇌ Alcophosphamide + NAD  (cytosol)
   Genes: spy:SPy_0044 or std:SPPN_10495

4. 4-Glutathionyl Cyclophosphamide Hydrolase (rxn11808_c), EC 2.5.1.18
   GSH + Aldophosphamide ⇌ 4-Glutathionyl cyclophosphamide + H2O  (cytosol)
   Genes: sar:SAR0971 or spy:SPy_0917

Genes: spy:SPy_0044, std:SPPN_10495, sar:SAR0971, spy:SPy_0917